Glycolysis / Gluconeogenesis in Mycoplasma hyorhinis (strain MCLD)
Subsystem of Path2Models BMID000000142736, a genome-scale metabolic model of Mycoplasma hyorhinis (strain MCLD). It holds 27 reactions and 17 genes.
The model assigns no subsystems; reactions are grouped by the KEGG pathway of their KEGG reaction, so a group may be only a fragment of its pathway. Arrows are two-way because the pipeline did not curate directions.

1. D-fructose-1,6-bisphosphate D-glyceraldehyde-3-phosphate-lyase (glycerone-phosphate-forming), EC 4.1.2.13
   D-fructofuranose 1,6-bisphosphate(4-) ⇌ D-glyceraldehyde 3-phosphate + glycerone phosphate  (intracellular)
   Genes: SRH_01635

2. D-glyceraldehyde-3-phosphate:NAD+ oxidoreductase (phosphorylating), EC 1.2.1.12, 1.2.1.13, 1.2.1.59
   H(+) + NADH(2-) + 3-phosphonato-D-glyceroyl phosphate(4-) ⇌ D-glyceraldehyde 3-phosphate + NAD(+) + phosphate  (intracellular)
   Genes: SRH_02565

3. D-glyceraldehyde-3-phosphate aldose-ketose-isomerase, EC 5.3.1.1
   glycerone phosphate ⇌ D-glyceraldehyde 3-phosphate  (intracellular)
   Genes: SRH_01225

4. D-glyceraldehyde-3-phosphate:NADP+ oxidoreductase (phosphorylating), EC 1.2.1.13, 1.2.1.59
   H(+) + 3-phosphonato-D-glyceroyl phosphate(4-) + NADPH ⇌ NADP(+) + D-glyceraldehyde 3-phosphate + phosphate  (intracellular)
   Genes: SRH_02565

5. (S)-Lactate:NAD+ oxidoreductase, EC 1.1.1.27
   H(+) + NADH(2-) + pyruvate ⇌ (S)-lactate + NAD(+)  (intracellular)
   Genes: SRH_02055 or SRH_03780

6. enzyme N6-(dihydrolipoyl)lysine:NAD+ oxidoreductase, EC 1.8.1.4
   H(+) + NADH(2-) + Enzyme N6-(lipoyl)lysine ⇌ dihydrolipoylprotein + NAD(+)  (intracellular)
   Genes: SRH_02135 or SRH_03270 or SRH_03255 or SRH_03260 or SRH_03265

7. acetyl-CoA:enzyme N6-(dihydrolipoyl)lysine S-acetyltransferase, EC 2.3.1.12
   dihydrolipoylprotein + acetyl-CoA(4-) ⇌ CoA + [Dihydrolipoyllysine-residue acetyltransferase] S-acetyldihydrolipoyllysine  (intracellular)
   Genes: SRH_03265 or SRH_02135 or SRH_03255 or SRH_03260 or SRH_03270

8. R03270, EC 1.2.4.1
   H(+) + [Dihydrolipoyllysine-residue acetyltransferase] S-acetyldihydrolipoyllysine + Thiamine diphosphate ⇌ 2-Hydroxyethyl-ThPP + Enzyme N6-(lipoyl)lysine  (intracellular)
   Genes: SRH_03255 or SRH_03260 or SRH_02135 or SRH_03265 or SRH_03270

9. pyruvate:thiamin diphosphate acetaldehydetransferase (decarboxylating), EC 1.2.4.1, 2.2.1.6, 4.1.1.1
   H(+) + H(+) + pyruvate + Thiamine diphosphate ⇌ CO(2) + 2-Hydroxyethyl-ThPP  (intracellular)
   Genes: SRH_03255 or SRH_03260 or SRH_02135 or SRH_03265 or SRH_03270

10. pyruvate:ferredoxin 2-oxidoreductase (CoA-acetylating), EC 1.2.7.-, 1.2.7.1
   H(+) + CO(2) + reduced ferredoxin + acetyl-CoA(4-) ⇌ CoA + oxidized ferredoxin + pyruvate  (intracellular)
   Genes: SRH_02135 or SRH_03255 or SRH_03260 or SRH_03265 or SRH_03270

11. ATP:pyruvate 2-O-phosphotransferase, EC 2.7.1.40
   pyruvate + ATP ⇌ H(+) + ADP + phosphoenolpyruvate  (intracellular)
   Genes: SRH_03315

12. 2-phospho-D-glycerate hydro-lyase (phosphoenolpyruvate-forming), EC 4.2.1.11
   H2O + phosphoenolpyruvate ⇌ 2-phospho-D-glycerate  (intracellular)
   Genes: SRH_03515

13. 2-Phospho-D-glycerate 2,3-phosphomutase, EC 5.4.2.1, 5.4.2.4
   3-phospho-D-glycerate ⇌ 2-phospho-D-glycerate  (intracellular)
   Genes: SRH_02710

14. ATP:D-fructose-6-phosphate 1-phosphotransferase, EC 2.7.1.11
   H(+) + D-fructofuranose 1,6-bisphosphate(4-) + ADP ⇌ ATP + beta-D-fructofuranose 6-phosphate(2-)  (intracellular)
   Genes: SRH_03085

15. alpha-D-Glucose 6-phosphate ketol-isomerase, EC 5.3.1.9
   beta-D-fructofuranose 6-phosphate(2-) ⇌ alpha-D-glucose 6-phosphate(2-)  (intracellular)
   Genes: SRH_02760

16. alpha-D-Glucose 6-phosphate ketol-isomerase, EC 5.1.3.15, 5.3.1.9
   alpha-D-glucose 6-phosphate(2-) ⇌ beta-D-glucose 6-phosphate(2-)  (intracellular)
   Genes: SRH_02760

17. D-glucose-6-phosphate aldose-ketose-isomerase, EC 5.3.1.9
   beta-D-fructofuranose 6-phosphate(2-) ⇌ beta-D-glucose 6-phosphate(2-)  (intracellular)
   Genes: SRH_02760

18. ATP:beta-D-glucose 6-phosphotransferase, EC 2.7.1.1, 2.7.1.2
   H(+) + beta-D-glucose 6-phosphate(2-) + ADP ⇌ beta-D-glucose + ATP  (intracellular)
   Genes: SRH_01175

19. Polyphosphate:D-glucose 6-phosphotransferase, EC 2.7.1.63
   beta-D-glucose + an oligophosphate ⇌ an oligophosphate + beta-D-glucose 6-phosphate(2-)  (intracellular)
   Genes: SRH_01175

20. Polyphosphate:D-glucose 6-phosphotransferase, EC 2.7.1.63
   an oligophosphate + alpha-D-glucose ⇌ an oligophosphate + alpha-D-glucose 6-phosphate(2-)  (intracellular)
   Genes: SRH_01175

21. ATP:alpha-D-glucose 6-phosphotransferase, EC 2.7.1.1, 2.7.1.2
   H(+) + alpha-D-glucose 6-phosphate(2-) + ADP ⇌ ATP + alpha-D-glucose  (intracellular)
   Genes: SRH_01175

22. alpha-D-Glucose 6-phosphate phosphohydrolase, EC 3.1.3.9
   H2O + alpha-D-glucose 6-phosphate(2-) ⇌ phosphate + alpha-D-glucose  (intracellular)
   Genes: SRH_01175

23. ADP:D-glucose 6-phosphotransferase, EC 2.7.1.147
   H(+) + AMP + alpha-D-glucose 6-phosphate(2-) ⇌ ADP + alpha-D-glucose  (intracellular)
   Genes: SRH_01175

24. ADP:D-glucose 6-phosphotransferase, EC 2.7.1.147
   H(+) + AMP + beta-D-glucose 6-phosphate(2-) ⇌ beta-D-glucose + ADP  (intracellular)
   Genes: SRH_01175

25. D-Fructose-1,6-bisphosphate 1-phosphohydrolase, EC 3.1.3.11
   H2O + D-fructofuranose 1,6-bisphosphate(4-) ⇌ beta-D-fructofuranose 6-phosphate(2-) + phosphate  (intracellular)
   Genes: SRH_03085

26. ADP:D-fructose-6-phosphate 1-phosphotransferase, EC 2.7.1.146
   H(+) + AMP + D-fructofuranose 1,6-bisphosphate(4-) ⇌ ADP + beta-D-fructofuranose 6-phosphate(2-)  (intracellular)
   Genes: SRH_03085

27. ATP:3-phospho-D-glycerate 1-phosphotransferase, EC 2.7.2.3
   3-phosphonato-D-glyceroyl phosphate(4-) + ADP ⇌ 3-phospho-D-glycerate + ATP  (intracellular)
   Genes: SRH_03755

Genes: SRH_01635, SRH_03255, SRH_03260, SRH_02135, SRH_03265, SRH_03270, SRH_02055, SRH_03780, SRH_03315, SRH_03515, SRH_02710, SRH_02565, SRH_01225, SRH_03085, SRH_02760, SRH_01175, SRH_03755